One subsystem of L_lactis_NZ9000 (DriesClose/Validation-PaRMMoSaHN), a genome-scale metabolic model of an organism or community that the file does not name: 17 reactions and 1 gene.

1. Acyl-CoA:2-acyl-sn-glycerol-3-phosphate O-acyltransferase, EC 2.3.1.51
   Acyl-CoA + 2-Acyl-sn-glycerol 3-phosphate → H+ + CoA + 1,2-diacyl-sn-glycerol 3-phosphate  (cytosol)
   Genes: KDHFCO_00630

2. 1-tetradecanoyl-sn-glycerol 3-phosphate O-acyltransferase (n-C12:0), EC 2.3.1.51
   H+ + Dodecanoyl-ACP + 1-dodecanoyl-sn-glycerol 3-phosphate → ACP + 1,2-didodecanoyl-sn-glycerol 3-phosphate  (cytosol)
   Genes: KDHFCO_00630

3. 1-tetradecanoyl-sn-glycerol 3-phosphate O-acyltransferase (n-C14:0), EC 2.3.1.51
   H+ + Myristoyl-ACP + 1-tetradecanoyl-sn-glycerol 3-phosphate ⇌ ACP + 1,2-ditetradecanoyl-sn-glycerol 3-phosphate  (cytosol)
   Genes: KDHFCO_00630

4. 1-tetradec-7-enoyl-sn-glycerol 3-phosphate O-acyltransferase (n-C14:1), EC 2.3.1.51
   Tetradecenoyl-ACP + 1-tetradec-7-enoyl-sn-glycerol 3-phosphate → ACP + 1,2-ditetradec-7-enoyl-sn-glycerol 3-phosphate  (cytosol)
   Genes: KDHFCO_00630

5. 1-hexadecanoyl-sn-glycerol 3-phosphate O-acyltransferase (n-C16:0), EC 2.3.1.51
   Palmitoyl-ACP + 1-hexadecanoyl-sn-glycerol 3-phosphate → ACP + 1,2-dihexadecanoyl-sn-glycerol 3-phosphate  (cytosol)
   Genes: KDHFCO_00630

6. 1-hexadec-7-enoyl-sn-glycerol 3-phosphate O-acyltransferase (n-C16:1), EC 2.3.1.51
   Hexadecenoyl-ACP + 1-hexadec-9-enoyl-sn-glycerol 3-phosphate → ACP + 1,2-dihexadec-9-enoyl-sn-glycerol 3-phosphate  (cytosol)
   Genes: KDHFCO_00630

7. 1-octadecanoyl-sn-glycerol 3-phosphate O-acyltransferase (n-C18:0), EC 2.3.1.51
   H+ + Octadecanoyl-ACP + 1-octadecanoyl-sn-glycerol 3-phosphate → ACP + 1,2-dioctadecanoyl-sn-glycerol 3-phosphate  (cytosol)
   Genes: KDHFCO_00630

8. 1-octadec-7-enoyl-sn-glycerol 3-phosphate O-acyltransferase (n-C18:1), EC 2.3.1.51
   Octadecenoyl-ACP + 1-octadec-11-enoyl-sn-glycerol 3-phosphate → ACP + 1,2-dioctadec-11-enoyl-sn-glycerol 3-phosphate  (cytosol)
   Genes: KDHFCO_00630

9. palmitoyl-1-acylglycerol-3-phosphate O-acyltransferase, EC 2.3.1.51
   Palmitoyl-CoA + 1-hexadecanoyl-sn-glycerol 3-phosphate → CoA + 1,2-dihexadecanoyl-sn-glycerol 3-phosphate  (cytosol)
   Genes: KDHFCO_00630

10. myristoyl-1-acylglycerol-3-phosphate O-acyltransferase, EC 2.3.1.51
   H+ + Myristoyl-CoA + 1-tetradecanoyl-sn-glycerol 3-phosphate → CoA + 1,2-ditetradecanoyl-sn-glycerol 3-phosphate  (cytosol)
   Genes: KDHFCO_00630

11. stearoyl-1-acylglycerol-3-phosphate O-acyltransferase, EC 2.3.1.51
   H+ + strcoa + 1-octadecanoyl-sn-glycerol 3-phosphate → CoA + 1,2-dioctadecanoyl-sn-glycerol 3-phosphate  (cytosol)
   Genes: KDHFCO_00630

12. isoheptadecanoyl-1-acylglycerol-3-phosphate O-acyltransferase, EC 2.3.1.51
   fa11coa + 1-isoheptadecanoyl-sn-glycerol 3-phosphate → H+ + CoA + 1,2-diisoheptadecanoyl-sn-glycerol 3-phosphate  (cytosol)
   Genes: KDHFCO_00630

13. anteisoheptadecanoyl-1-acylglycerol-3-phosphate O-acyltransferase, EC 2.3.1.51
   fa12coa + 1-anteisoheptadecanoyl-sn-glycerol 3-phosphate → H+ + CoA + 1,2-dianteisoheptadecanoyl-sn-glycerol 3-phosphate  (cytosol)
   Genes: KDHFCO_00630

14. isotetradecanoyl-1-acylglycerol-3-phosphate O-acyltransferase, EC 2.3.1.51
   fa1coa + 1-isotetradecanoyl-sn-glycerol 3-phosphate → H+ + CoA + 1,2-diisotetradecanoyl-sn-glycerol 3-phosphate  (cytosol)
   Genes: KDHFCO_00630

15. isopentadecanoyl-1-acylglycerol-3-phosphate O-acyltransferase, EC 2.3.1.51
   fa3coa + 1-isopentadecanoyl-sn-glycerol 3-phosphate → H+ + CoA + 1,2-diisopentadecanoyl-sn-glycerol 3-phosphate  (cytosol)
   Genes: KDHFCO_00630

16. anteisopentadecanoyl-1-acylglycerol-3-phosphate O-acyltransferase, EC 2.3.1.51
   fa4coa + 1-anteisopentadecanoyl-sn-glycerol 3-phosphate → H+ + CoA + 1,2-dianteisopentadecanoyl-sn-glycerol 3-phosphate  (cytosol)
   Genes: KDHFCO_00630

17. isohexadecanoyl-1-acylglycerol-3-phosphate O-acyltransferase, EC 2.3.1.51
   fa6coa + 1-isohexadecanoyl-sn-glycerol 3-phosphate → H+ + CoA + 1,2-diisohexadecanoyl-sn-glycerol 3-phosphate  (cytosol)
   Genes: KDHFCO_00630

Subsystem: palmitoleate biosynthesis III (cyanobacteria)